One subsystem of AGORA2 Escherichia coli 2867750, a genome-scale metabolic model of Escherichia coli 2867750, version 2.01: 28 reactions and 17 genes.

1. oxidoreductase, EC 1.14.13.-
   2-Octaprenyl-3-methyl-6-methoxy-1,4-benzoquinone + NADPH + O2 → H2O + NADP+ + 2-Octaprenyl-3-methyl-5-hydroxy-6-methoxy-1,4-benzoquinone  (cytosol)
   Genes: 1116031.3.665_16.peg

2. 3-demethylubiquinone-9 3-o-methyltransferase, EC 2.1.1.64
   S-Adenosyl-L-methionine + 2-Octaprenyl-3-methyl-5-hydroxy-6-methoxy-1,4-benzoquinone ⇌ S-Adenosyl-L-homocysteine + Ubiquinone-8  (cytosol)
   Genes: 1116031.3.2587_11.peg or 1116031.3.2587_11.peg

3. S-adenosylmethione,2-demthylmenaquinone methyltransferase (menaquinone 7)
   S-Adenosyl-L-homocysteine + Menaquinol 7 + NADP+ → 2-Demethylmenaquinone 7 + S-Adenosyl-L-methionine + NADPH  (cytosol)

4. 1,4-dihydroxy-2-naphthoate polyprenyltransferase, EC 2.5.1.74
   2-Demethylmenaquinone 7 + CO2 + NADH + Diphosphate → 1,4-Dihydroxy-2-naphthoate + all-trans-Heptaprenyl diphosphate + NAD+  (cytosol)

5. 1,4-dihydroxy-2-naphthoate octaprenyltransferase
   1,4-Dihydroxy-2-naphthoate + all-trans-Octaprenyl diphosphate → 2-Demethylmenaquinone 8 + CO2 + H+ + Diphosphate  (cytosol)
   Genes: 1116031.3.4481.peg

6. S-adenosylmethione:2-demthylmenaquinone methyltransferase (menaquinone 8)
   2-Demethylmenaquinone 8 + S-Adenosyl-L-methionine ⇌ S-Adenosyl-L-homocysteine + H+ + Menaquinone 8  (cytosol)
   Genes: 1116031.3.4379.peg

7. 1,4-dihydroxy-2-naphthoate octaprenyltransferase, EC 2.5.1.74
   1,4-Dihydroxy-2-naphthoate + H+ + all-trans-Octaprenyl diphosphate → 2-Demethylmenaquinol 8 + CO2 + Diphosphate  (cytosol)

8. S-adenosylmethione:2-demthylmenaquinole methyltransferase (menaquinone 8), EC 2.1.1.163
   2-Demethylmenaquinol 8 + S-Adenosyl-L-methionine → S-Adenosyl-L-homocysteine + H+ + Menaquinol 8  (cytosol)

9. 3-Dimethylubiquinonol 3-methyltransferase, EC 2.1.1.64
   2-Octaprenyl-3-methyl-5-hydroxy-6-methoxy-1,4-benzoquinol + S-Adenosyl-L-methionine → S-Adenosyl-L-homocysteine + H+ + Ubiquinol-8  (cytosol)

10. 2-octaprenyl-6-hydroxyphenol methylase, EC 2.1.1.222, 2.1.1.64
   2-Octaprenyl-6-hydroxyphenol + S-Adenosyl-L-methionine → 2-Octaprenyl-6-methoxyphenol + S-Adenosyl-L-homocysteine + H+  (cytosol)
   Genes: 1116031.3.2587_11.peg or 1116031.3.2587_11.peg

11. 2-octaprenyl-6-methoxyphenol hydroxylase, EC 1.14.13.-
   2-Octaprenyl-6-methoxyphenol + O2 → 2-Octaprenyl-6-methoxy-1,4-benzoquinone + H2O  (cytosol)
   Genes: 1116031.3.3376.peg

12. 2-octaprenyl-6-methoxyphenol hydroxylase (anaerobic), EC 1.14.13.-
   2-Octaprenyl-6-methoxyphenol + 2 ATP + 3 H2O + NAD+ → 2-Octaprenyl-6-methoxy-1,4-benzoquinol + 2 ADP + 3 H+ + NADH + 2 phosphate  (cytosol)

13. 2-Octaprenyl-6-methoxy-benzoquinol methylase, EC 2.1.1.201
   2-Octaprenyl-6-methoxy-1,4-benzoquinol + S-Adenosyl-L-methionine → 2-Octaprenyl-3-methyl-6-methoxy- 1,4-benzoquinol + S-Adenosyl-L-homocysteine + H+  (cytosol)

14. 2-Octaprenyl-3-methyl-6-methoxy-1,4-benzoquinol hydroxylase (anaerobic), EC 1.14.13.-
   2-Octaprenyl-3-methyl-6-methoxy- 1,4-benzoquinol + 2 ATP + 3 H2O + NAD+ → 2-Octaprenyl-3-methyl-5-hydroxy-6-methoxy-1,4-benzoquinol + 2 ADP + 3 H+ + NADH + 2 phosphate  (cytosol)

15. Chorismate pyruvate lyase, EC 4.1.3.40
   chorismate → 4-hydroxybenzoate + Pyruvate  (cytosol)
   Genes: 1116031.3.4589_1.peg

16. Hydroxybenzoate octaprenyltransferase, EC 2.5.1.39
   4-hydroxybenzoate + all-trans-Octaprenyl diphosphate → 3-Octaprenyl-4-hydroxybenzoate + Diphosphate  (cytosol)
   Genes: 1116031.3.4590_4.peg

17. Octaprenyl-hydroxybenzoate decarboxylase, EC 4.1.1.-
   3-Octaprenyl-4-hydroxybenzoate + H+ → 2-Octaprenylphenol + CO2  (cytosol)
   Genes: 1116031.3.4387_6.peg

18. R04987, EC 1.14.13.-
   2-Octaprenylphenol + H+ + NADPH + O2 → 2-Octaprenyl-6-hydroxyphenol + H2O + NADP+  (cytosol)
   Genes: 1116031.3.3375.peg

19. 2-Octaprenylphenol hydroxylase (anaerobic)
   2-Octaprenylphenol + 2 ATP + 3 H2O + NAD+ → 2-Octaprenyl-6-hydroxyphenol + 2 ADP + 3 H+ + NADH + 2 phosphate  (cytosol)

20. 2 succinyl 6 hydroxy 2 4 cyclohexadiene 1 carboxylate synthase, EC 4.2.99.20, 2.2.1.9
   2-Oxoglutarate + H+ + Isochorismate ⇌ 2-Succinyl-6-hydroxy-2,4-cyclohexadiene-1-carboxylate + CO2 + Pyruvate  (cytosol)

21. O-succinylbenzoate-CoA synthase, EC 4.2.1.-
   2-Succinyl-6-hydroxy-2,4-cyclohexadiene-1-carboxylate → H2O + o-Succinylbenzoate  (cytosol)
   Genes: 1116031.3.2615.peg

22. o-succinylbenzoate-CoA ligase, EC 6.2.1.26
   ATP + CoA + o-Succinylbenzoate → AMP + Diphosphate + O-Succinylbenzoyl-CoA  (cytosol)
   Genes: 1116031.3.2614.peg

23. 1,4-dihydroxy-2-naphthoyl-CoA synthase
   H+ + O-Succinylbenzoyl-CoA → 1,4-Dihydroxy-2-naphthoyl-CoA + H2O  (cytosol)
   Genes: EC2867750_RS13260

24. 1,4-dihydroxy-2-naphthoyl-CoA hydrolase
   1,4-Dihydroxy-2-naphthoyl-CoA + H2O → CoA + 1,4-Dihydroxy-2-naphthoate + H+  (cytosol)
   Genes: 1116031.3.1945.peg

25. naphthoate synthase, EC 4.1.3.36
   O-Succinylbenzoyl-CoA → CoA + 1,4-Dihydroxy-2-naphthoate  (cytosol)
   Genes: 1116031.3.2616.peg

26. isochorismate synthase, EC 5.4.99.6
   chorismate ⇌ Isochorismate  (cytosol)
   Genes: 1116031.3.2619.peg

27. 2-succinyl-5-enolpyruvyl-6-hydroxy-3-cyclohexene-1-carboxylic-acid synthase, EC 2.2.1.9
   2-Oxoglutarate + H+ + Isochorismate → 2-Succinyl-5-enolpyruvyl-6-hydroxy-3-cyclohexene-1-carboxylate + CO2  (cytosol)
   Genes: 1116031.3.2618.peg

28. 2-succinyl-6-hydroxy-2,4-cyclohexadiene-1-carboxylate synthase, EC 4.2.99.20
   2-Succinyl-5-enolpyruvyl-6-hydroxy-3-cyclohexene-1-carboxylate → 2-Succinyl-6-hydroxy-2,4-cyclohexadiene-1-carboxylate + Pyruvate  (cytosol)
   Genes: 1116031.3.2617.peg

Subsystem: Ubiquinone and other terpenoid-quinone biosynthesis